Cardiolipin Biosynthesis CL(i-15:0/17:0/24:0/i-24:0) (SMP0237694)

Organism: Homo sapiens
Category: Metabolite Pathway / Metabolic

Summary:
Cardiolipin (CL) is an important component of the inner mitochondrial membrane where it constitutes about 20% of the total lipid composition. It is essential for the optimal function of numerous enzymes that are involved in mitochondrial energy metabolism (Wikipedia). Cardiolipin biosynthesis occurs mainly in the mitochondria, but there also exists an alternative synthesis route for CDP-diacylglycerol that takes place in the endoplasmic reticulum. This second route may supplement this pathway. All membrane-localized enzymes are coloured dark green in the image. First, dihydroxyacetone phosphate (or glycerone phosphate) from glycolysis is used by the cytosolic enzyme glycerol-3-phosphate dehydrogenase [NAD(+)] to synthesize sn-glycerol 3-phosphate. Second, the mitochondrial outer membrane enzyme glycerol-3-phosphate acyltransferase esterifies an acyl-group to the sn-1 position of sn-glycerol 3-phosphate to form 1-acyl-sn-glycerol 3-phosphate (lysophosphatidic acid or LPA). Third, the enzyme 1-acyl-sn-glycerol-3-phosphate acyltransferase converts LPA into phosphatidic acid (PA or 1,2-diacyl-sn-glycerol 3-phosphate) by esterifying an acyl-group to the sn-2 position of the glycerol backbone. PA is then transferred to the inner mitochondrial membrane to continue cardiolipin synthesis. Fourth, magnesium-dependent phosphatidate cytidylyltransferase catalyzes the conversion of PA into CDP-diacylglycerol. Fifth, CDP-diacylglycerol--glycerol-3-phosphate 3-phosphatidyltransferase synthesizes phosphatidylglycerophosphate (PGP). Sixth, phosphatidylglycerophosphatase and protein-tyrosine phosphatase dephosphorylates PGP to form phosphatidylglycerol (PG). Last, cardiolipin synthase catalyzes the synthesis of cardiolipin by transferring a phosphatidyl group from a second CDP-diacylglycerol to PG. It requires a divalent metal cation cofactor.

Reactions among these elements:
1. Dihydroxyacetone phosphate + NADH => Glycerol 3-phosphate + NAD; enzyme: Glycerol-3-phosphate dehydrogenase [NAD(+)], cytoplasmic (GPD1)
2. Isopentadecanoyl-CoA + Glycerol 3-phosphate => Coenzyme A + LysoPA(i-15:0/0:0); enzyme: Glycerol-3-phosphate acyltransferase

Proteins:
Glycerol-3-phosphate dehydrogenase [NAD(+)], cytoplasmic (GPD1, P21695); 1-Acyl-sn-glycerol-3-phosphate acyltransferase epsilon (AGPAT5, Q9NUQ2); Phosphatidate cytidylyltransferase 2 (CDS2, O95674); CDP-diacylglycerol--glycerol-3-phosphate 3-phosphatidyltransferase, mitochondrial (PGS1, Q32NB8); Phosphatidylglycerophosphatase and protein-tyrosine phosphatase 1 (PTPMT1, Q8WUK0); Cardiolipin synthase (CRLS1, Q9UJA2); Glycerol-3-phosphate acyltransferase

Genes in the diagram:
GPAM

Metabolites:
Coenzyme A; Cytidine monophosphate; Cytidine triphosphate; Dihydroxyacetone phosphate; Glycerol 3-phosphate; Heptadecanoyl-CoA; Hydrogen Ion; Isopentadecanoyl-CoA; LysoPA(i-15:0/0:0); NAD; NADH; PG(16:0/16:0); Phosphate; Pyrophosphate; Water

References:
PMID 16678169, PMID 21173190, PMID 22409430, PMID 16460752, PMID 24549054, PMID 7772607, PMID 14702039, PMID 17974005